Transport, extracellular in Streptococcus agalactiae BSU253 (part 3 of 3)
Subsystem of AGORA2 Streptococcus agalactiae BSU253, a genome-scale metabolic model of Streptococcus agalactiae BSU253, version 2.01. It holds 473 reactions and 133 genes.

311. beta-glucuronidase reaction product export N-Hydroxylated Phenacetin
   N-Hydroxylated Phenacetin [cytosol] → N-Hydroxylated Phenacetin [extracellular space]

312. O2 transport in via diffusion
   O2 [extracellular space] → O2 [cytosol]

313. transport of D-Glucuronate O-Desmethylepigalantamine Glucuronide
   O-Desmethylepigalantamine Glucuronide [extracellular space] → O-Desmethylepigalantamine Glucuronide [cytosol]
   Genes: 1105281.3.955_58.peg or 1105281.3.956_58.peg

314. beta-glucuronidase reaction product export O-Desmethylepigalantamine
   O-Desmethylepigalantamine [cytosol] → O-Desmethylepigalantamine [extracellular space]

315. transport of D-Glucuronate O-Desmethylgalantamine Glucuronide
   O-Desmethylgalantamine Glucuronide [extracellular space] → O-Desmethylgalantamine Glucuronide [cytosol]
   Genes: 1105281.3.955_58.peg or 1105281.3.956_58.peg

316. beta-glucuronidase reaction product export O-Desmethylgalantamine
   O-Desmethylgalantamine [cytosol] → O-Desmethylgalantamine [extracellular space]

317. transport of D-Glucuronate Etravarine Monohydroxylated Glucuronide (M7)
   Etravarine Monohydroxylated Glucuronide (M7) [extracellular space] → Etravarine Monohydroxylated Glucuronide (M7) [cytosol]
   Genes: 1105281.3.955_58.peg or 1105281.3.956_58.peg

318. beta-glucuronidase reaction product export Etravarine Monohydroxylated (M1  M2  M3)
   Etravarine Monohydroxylated (M1, M2, M3) [cytosol] → Etravarine Monohydroxylated (M1, M2, M3) [extracellular space]

319. transport of D-Glucuronate Phenobarbital O-Glucuronide
   Phenobarbital O-Glucuronide [extracellular space] → Phenobarbital O-Glucuronide [cytosol]
   Genes: 1105281.3.955_58.peg or 1105281.3.956_58.peg

320. beta-glucuronidase reaction product export P-Hydroxyphenobarbital
   P-Hydroxyphenobarbital [cytosol] → P-Hydroxyphenobarbital [extracellular space]

321. L-phenylalanine reversible transport via proton symport
   H+ [extracellular space] + L-phenylalanine [extracellular space] ⇌ H+ [cytosol] + L-phenylalanine [cytosol]

322. transport of D-Glucuronate 3-(3-hydroxyphenyl)propionate glucuronide
   3-(3-Hydroxyphenyl)Propionate Glucuronide [extracellular space] → 3-(3-Hydroxyphenyl)Propionate Glucuronide [cytosol]
   Genes: 1105281.3.955_58.peg or 1105281.3.956_58.peg

323. beta-glucuronidase reaction product export 3-(3-hydroxyphenyl)propionate
   p-hydroxyphenylpropionic acid [cytosol] → p-hydroxyphenylpropionic acid [extracellular space]

324. transport of D-Glucuronate Phenacetin Glucuronide
   Phenacetin Glucuronide [extracellular space] → Phenacetin Glucuronide [cytosol]
   Genes: 1105281.3.955_58.peg or 1105281.3.956_58.peg

325. phosphate transport via ABC system, EC 3.6.3.27
   ATP [cytosol] + H2O [cytosol] + phosphate [extracellular space] → ADP [cytosol] + H+ [cytosol] + 2 phosphate [cytosol]
   Genes: (SAG0098_RS113110 or SAG0098_RS115530) and (SAG0098_RS113105 or SAG0098_RS115525) and (SAG0098_RS113120 or SAG0098_RS115540 or SAG0098_RS113125) and (SAG0098_RS115535 or SAG0098_RS113115)

326. Pantothenate transport via ECF transporter
   ATP [cytosol] + H2O [cytosol] + (R)-Pantothenate [extracellular space] → ADP [cytosol] + H+ [cytosol] + phosphate [cytosol] + (R)-Pantothenate [cytosol]
   Genes: 1105281.3.1321.peg

327. transport of D-Glucuronate Probenecid Acyl Beta-D-Glucuronide
   Probenecid Acyl Beta-D-Glucuronide [extracellular space] → Probenecid Acyl Beta-D-Glucuronide [cytosol]
   Genes: 1105281.3.955_58.peg or 1105281.3.956_58.peg

328. beta-glucuronidase reaction product export Probenecid
   Probenecid [cytosol] → Probenecid [extracellular space]

329. transport of D-Glucuronate Prontosil Glucuronide
   Prontosil Glucuronide [extracellular space] → Prontosil Glucuronide [cytosol]
   Genes: 1105281.3.955_58.peg or 1105281.3.956_58.peg

330. beta-glucuronidase reaction product export Prontosil
   Prontosil [cytosol] → Prontosil [extracellular space]

331. transport of D-Glucuronate Propranolol Glucuronide
   Propranolol Glucuronide [extracellular space] → Propranolol Glucuronide [cytosol]
   Genes: 1105281.3.955_58.peg or 1105281.3.956_58.peg

332. beta-glucuronidase reaction product export Propranolol
   Propranolol [cytosol] → Propranolol [extracellular space]

333. L-proline transport via ABC system
   ATP [cytosol] + H2O [cytosol] + L-proline [extracellular space] → ADP [cytosol] + H+ [cytosol] + phosphate [cytosol] + L-proline [cytosol]
   Genes: SAG0098_RS117835 or SAG0098_RS0109645

334. transport of D-Glucuronate Paroxetine Mii Glucuronide
   Paroxetine Mii Glucuronide [extracellular space] → Paroxetine Mii Glucuronide [cytosol]
   Genes: 1105281.3.955_58.peg or 1105281.3.956_58.peg

335. beta-glucuronidase reaction product export Paroxetine Mii
   Paroxetine Mii [cytosol] → Paroxetine Mii [extracellular space]

336. transport of D-Glucuronate Paroxetine Mi Glucuronide
   Paroxetine Mi Glucuronide [extracellular space] → Paroxetine Mi Glucuronide [cytosol]
   Genes: 1105281.3.955_58.peg or 1105281.3.956_58.peg

337. beta-glucuronidase reaction product export Paroxetine Mi
   Paroxetine Mi [cytosol] → Paroxetine Mi [extracellular space]

338. Putrescine-ABC transport, EC 3.6.3.31
   ATP [cytosol] + H2O [cytosol] + Putrescine [extracellular space] → ADP [cytosol] + H+ [cytosol] + phosphate [cytosol] + Putrescine [cytosol]
   Genes: SAG0098_RS112550 and unknown genes and SAG0098_RS112560 and SAG0098_RS112555 and SAG0098_RS112545 and unknown gene

339. transport of D-Glucuronate pitavastatin-glucuronide
   pitavastatin-glucuronide [extracellular space] → pitavastatin-glucuronide [cytosol]
   Genes: 1105281.3.955_58.peg or 1105281.3.956_58.peg

340. beta-glucuronidase reaction product export pitavastatin
   pitavastatin [cytosol] → pitavastatin [extracellular space]

341. transport of D-Glucuronate pravastatin glucuronide
   pravastatin glucuronide [extracellular space] → pravastatin glucuronide [cytosol]
   Genes: 1105281.3.955_58.peg or 1105281.3.956_58.peg

342. beta-glucuronidase reaction product export pravastatin
   pravastatin [cytosol] → pravastatin [extracellular space]

343. Ubiquinone-8 uptake via ABC transporter
   ATP [cytosol] + H2O [cytosol] + Ubiquinone-8 [extracellular space] → ADP [cytosol] + H+ [cytosol] + phosphate [cytosol] + Ubiquinone-8 [cytosol]

344. transport of D-Glucuronate Lactam N-Glucuronide Of R406
   Lactam N-Glucuronide Of R406 [extracellular space] → Lactam N-Glucuronide Of R406 [cytosol]
   Genes: 1105281.3.955_58.peg or 1105281.3.956_58.peg

345. beta-glucuronidase reaction product export R406
   R406 [cytosol] → R406 [extracellular space]

346. transport of D-Glucuronate Glucuronide R529
   Glucuronide R529 [extracellular space] → Glucuronide R529 [cytosol]
   Genes: 1105281.3.955_58.peg or 1105281.3.956_58.peg

347. beta-glucuronidase reaction product export R529
   R529 [cytosol] → R529 [extracellular space]

348. Transport of regorafenib-glucuronide
   regorafenib-N-ß-glucuronide [extracellular space] → regorafenib-N-ß-glucuronide [cytosol]
   Genes: 1105281.3.955_58.peg or 1105281.3.956_58.peg

349. beta-glucuronidase reaction product export regorafenib
   Regorafenib [cytosol] → Regorafenib [extracellular space]

350. transport of D-Glucuronate Repaglinide Acyl-Beta-D-Glucuronide
   Repaglinide Acyl-Beta-D-Glucuronide [extracellular space] → Repaglinide Acyl-Beta-D-Glucuronide [cytosol]
   Genes: 1105281.3.955_58.peg or 1105281.3.956_58.peg

351. beta-glucuronidase reaction product export Repaglinide
   Repaglinide [cytosol] → Repaglinide [extracellular space]

352. riboflavin transport in via proton symport reversible
   H+ [extracellular space] + Riboflavin [extracellular space] ⇌ H+ [cytosol] + Riboflavin [cytosol]
   Genes: SAG0098_RS118780

353. Riboflavin Transport (ATP Dependent)
   ATP [cytosol] + H2O [cytosol] + Riboflavin [extracellular space] → ADP [cytosol] + H+ [cytosol] + phosphate [cytosol] + Riboflavin [cytosol]
   Genes: 1105281.3.61.peg

354. transport of D-Glucuronate SKF 104557 Carbamyl Glucuronide
   SKF 104557 Carbamyl Glucuronide [extracellular space] → SKF 104557 Carbamyl Glucuronide [cytosol]
   Genes: 1105281.3.955_58.peg or 1105281.3.956_58.peg

355. beta-glucuronidase reaction product export SKF 104557  (N-Despropyl Ropinirole)
   SKF 104557 (N-Despropyl Ropinirole) [cytosol] → SKF 104557 (N-Despropyl Ropinirole) [extracellular space]

356. transport of D-Glucuronate SKF 96990 Glucuronide
   SKF 96990 Glucuronide [extracellular space] → SKF 96990 Glucuronide [cytosol]
   Genes: 1105281.3.955_58.peg or 1105281.3.956_58.peg

357. beta-glucuronidase reaction product export SKF 96990
   SKF 96990 [cytosol] → SKF 96990 [extracellular space]

358. transport of D-Glucuronate SKF 89124 Glucuronide
   SKF 89124 Glucuronide [extracellular space] → SKF 89124 Glucuronide [cytosol]
   Genes: 1105281.3.955_58.peg or 1105281.3.956_58.peg

359. beta-glucuronidase reaction product export Hydroxy Ropinirole
   Hydroxy Ropinirole [cytosol] → Hydroxy Ropinirole [extracellular space]

360. transport of D-Glucuronate rosuvastatin-glucuronide
   rosuvastatin-glucuronide [extracellular space] → rosuvastatin-glucuronide [cytosol]
   Genes: 1105281.3.955_58.peg or 1105281.3.956_58.peg

361. beta-glucuronidase reaction product export rosuvastatin
   rosuvastatin [cytosol] → rosuvastatin [extracellular space]

362. transport of D-Glucuronate R-6-Hydroxywarfarin Glucuronate
   R-6-Hydroxywarfarin Glucuronate [extracellular space] → R-6-Hydroxywarfarin Glucuronate [cytosol]
   Genes: 1105281.3.955_58.peg or 1105281.3.956_58.peg

363. beta-glucuronidase reaction product export R-6-Hydroxywarfarin
   R-6-Hydroxywarfarin [cytosol] → R-6-Hydroxywarfarin [extracellular space]

364. transport of D-Glucuronate R-7-Hydroxy Warfarin Glucuronate
   R-7-Hydroxy Warfarin Glucuronate [extracellular space] → R-7-Hydroxy Warfarin Glucuronate [cytosol]
   Genes: 1105281.3.955_58.peg or 1105281.3.956_58.peg

365. beta-glucuronidase reaction product export R-7-Hydroxywarfarin
   R-7-Hydroxywarfarin [cytosol] → R-7-Hydroxywarfarin [extracellular space]

366. transport of D-Glucuronate R-8-Hydroxywarfarin Glucuronate
   R-8-Hydroxywarfarin Glucuronate [extracellular space] → R-8-Hydroxywarfarin Glucuronate [cytosol]
   Genes: 1105281.3.955_58.peg or 1105281.3.956_58.peg

367. beta-glucuronidase reaction product export R-8-Hydroxywarfarin
   R-8-Hydroxywarfarin [cytosol] → R-8-Hydroxywarfarin [extracellular space]

368. salicin transport via PEP:Pyr PTS
   Phosphoenolpyruvate [cytosol] + Salicin [extracellular space] → Pyruvate [cytosol] + Salicin 6-phosphate [cytosol]
   Genes: (SAG0098_RS117265 or SAG0098_RS114025) and unknown gene and (SAG0098_RS114025 or SAG0098_RS117265) and (SAG0098_RS114025 or SAG0098_RS117265) and SAG0098_RS113880

369. D sorbitol transport via PEPPyr PTS
   Phosphoenolpyruvate [cytosol] + D-glucitol [extracellular space] → Pyruvate [cytosol] + D-Sorbitol 6-phosphate [cytosol]
   Genes: SAG0098_RS113880 and unknown genes

370. beta-glucuronidase reaction product export Sb-611855 (Intermediate Of M3)
   Sb-611855 (Intermediate Of M3) [cytosol] → Sb-611855 (Intermediate Of M3) [extracellular space]

371. beta-glucuronidase reaction product export Sb_Y (Intermediate Of M4)
   Sb_Y (Intermediate Of M4) [cytosol] → Sb_Y (Intermediate Of M4) [extracellular space]

372. transport of D-Glucuronate SCH 488128
   SCH 488128 [extracellular space] → SCH 488128 [cytosol]
   Genes: 1105281.3.955_58.peg or 1105281.3.956_58.peg

373. transport of D-Glucuronate SCH 57871 Glucuronide
   SCH 57871 Glucuronide [extracellular space] → SCH 57871 Glucuronide [cytosol]
   Genes: 1105281.3.955_58.peg or 1105281.3.956_58.peg

374. beta-glucuronidase reaction product export SCH 57871
   SCH 57871 [cytosol] → SCH 57871 [extracellular space]

375. L-serine reversible transport via proton symport
   H+ [extracellular space] + L-serine [extracellular space] ⇌ H+ [cytosol] + L-serine [cytosol]

376. transport of D-Glucuronate Nw 1689 Acyl Glucuronide
   Nw 1689 Acyl Glucuronide [extracellular space] → Nw 1689 Acyl Glucuronide [cytosol]
   Genes: 1105281.3.955_58.peg or 1105281.3.956_58.peg

377. beta-glucuronidase reaction product export Nw 1689 (N-Dealkylated Safinamide)
   Nw 1689 (N-Dealkylated Safinamide) [cytosol] → Nw 1689 (N-Dealkylated Safinamide) [extracellular space]

378. transport of D-Glucuronate Sulfathiazole Glucuronide
   Sulfathiazole Glucuronide [extracellular space] → Sulfathiazole Glucuronide [cytosol]
   Genes: 1105281.3.955_58.peg or 1105281.3.956_58.peg

379. beta-glucuronidase reaction product export Sulfathiazole
   Sulfathiazole [cytosol] → Sulfathiazole [extracellular space]

380. transport of D-Glucuronate simvastatin-acyl-glucuronide
   simvastatin-acyl-glucuronide [extracellular space] → simvastatin-acyl-glucuronide [cytosol]
   Genes: 1105281.3.955_58.peg or 1105281.3.956_58.peg

381. transport of D-Glucuronate 2-Sulfamoylacetylphenol Glucuronide
   2-Sulfamoylacetylphenol Glucuronide [extracellular space] → 2-Sulfamoylacetylphenol Glucuronide [cytosol]
   Genes: 1105281.3.955_58.peg or 1105281.3.956_58.peg

382. beta-glucuronidase reaction product export 2-Sulfamoylacetylphenol
   2-Sulfamoylacetylphenol [cytosol] → 2-Sulfamoylacetylphenol [extracellular space]

383. beta-glucuronidase reaction product export simvastatin dihydroxy acid form
   simvastatin dihydroxy acid form [cytosol] → simvastatin dihydroxy acid form [extracellular space]

384. transport of D-Glucuronate SN38 glucuronide
   SN38 glucuronide [extracellular space] → SN38 glucuronide [cytosol]
   Genes: 1105281.3.955_58.peg or 1105281.3.956_58.peg

385. beta-glucuronidase reaction product export SN-38 (active metabolite of irinotecan)
   SN-38 [cytosol] → SN-38 [extracellular space]

386. sulfate transport in via proton symport
   H+ [extracellular space] + sulfate [extracellular space] ⇌ H+ [cytosol] + sulfate [cytosol]

387. spermidine transport via ABC system, EC 3.6.3.31
   ATP [cytosol] + H2O [cytosol] + Spermidine [extracellular space] → ADP [cytosol] + H+ [cytosol] + phosphate [cytosol] + Spermidine [cytosol]
   Genes: SAG0098_RS112550 and unknown genes and SAG0098_RS112560 and SAG0098_RS112555 and SAG0098_RS112545 and unknown gene

388. transport of D-Glucuronate Sulfinpyrazone Glucuronide
   Sulfinpyrazone Glucuronide [extracellular space] → Sulfinpyrazone Glucuronide [cytosol]
   Genes: 1105281.3.955_58.peg or 1105281.3.956_58.peg

389. transport of D-Glucuronate Sulfinpyrazone Sulfone Glucuronide
   Sulfinpyrazone Sulfone Glucuronide [extracellular space] → Sulfinpyrazone Sulfone Glucuronide [cytosol]
   Genes: 1105281.3.955_58.peg or 1105281.3.956_58.peg

390. beta-glucuronidase reaction product export Sulfinpyrazone Sulfone
   Sulfinpyrazone Sulfone [cytosol] → Sulfinpyrazone Sulfone [extracellular space]

391. beta-glucuronidase reaction product export Sulfinpyrazone
   Sulfinpyrazone [cytosol] → Sulfinpyrazone [extracellular space]

392. transport of D-Glucuronate Sitagliptin M3 (Ether Glucuronide Conjugate Of A Hydroxylated Derivative)
   Sitagliptin M3 (Ether Glucuronide Conjugate Of A Hydroxylated Derivative) [extracellular space] → Sitagliptin M3 (Ether Glucuronide Conjugate Of A Hydroxylated Derivative) [cytosol]
   Genes: 1105281.3.955_58.peg or 1105281.3.956_58.peg

393. transport of D-Glucuronate Sitagliptin M4 (N-Carbomyl Glucuronide Conjugate)
   Sitagliptin M4 (N-Carbomyl Glucuronide Conjugate) [extracellular space] → Sitagliptin M4 (N-Carbomyl Glucuronide Conjugate) [cytosol]
   Genes: 1105281.3.955_58.peg or 1105281.3.956_58.peg

394. beta-glucuronidase reaction product export Sitagliptin
   Sitagliptin [cytosol] → Sitagliptin [extracellular space]

395. Succinate transport via diffusion
   Succinate [cytosol] ⇌ Succinate [extracellular space]

396. sucrose transport via PEP:Pyr PTS, EC 2.7.1.69
   Phosphoenolpyruvate [cytosol] + Sucrose [extracellular space] → Pyruvate [cytosol] + Sucrose 6-phosphate [cytosol]
   Genes: SAG0098_RS110130 and SAG0098_RS113880 and SAG0098_RS110130 and unknown gene

397. transport of D-Glucuronate S-4-Hydroxywarfarin Glucuronate
   S-4-Hydroxywarfarin Glucuronate [extracellular space] → S-4-Hydroxywarfarin Glucuronate [cytosol]
   Genes: 1105281.3.955_58.peg or 1105281.3.956_58.peg

398. beta-glucuronidase reaction product export S-4-Hydroxywarfarin
   S-4-Hydroxywarfarin [cytosol] → S-4-Hydroxywarfarin [extracellular space]

399. transport of D-Glucuronate S-6-Hydroxywarfarin Glucuronate
   S-6-Hydroxywarfarin Glucuronate [extracellular space] → S-6-Hydroxywarfarin Glucuronate [cytosol]
   Genes: 1105281.3.955_58.peg or 1105281.3.956_58.peg

400. beta-glucuronidase reaction product export S-6-Hydroxywarfarin
   S-6-Hydroxywarfarin [cytosol] → S-6-Hydroxywarfarin [extracellular space]

401. transport of D-Glucuronate N-(2-Methyl-3-Chlorophenyl)-Anthranilic Acid
   N-(2-Methyl-3-Chlorophenyl)-Anthranilic Acid [extracellular space] → N-(2-Methyl-3-Chlorophenyl)-Anthranilic Acid [cytosol]
   Genes: 1105281.3.955_58.peg or 1105281.3.956_58.peg

402. transport of D-Glucuronate Troglitazone Glucuronide
   Troglitazone Glucuronide [extracellular space] → Troglitazone Glucuronide [cytosol]
   Genes: 1105281.3.955_58.peg or 1105281.3.956_58.peg

403. beta-glucuronidase reaction product export Troglitazone
   Troglitazone [cytosol] → Troglitazone [extracellular space]

404. thiamine transport via ABC system
   ATP [cytosol] + H2O [cytosol] + Thiamin [extracellular space] → ADP [cytosol] + H+ [cytosol] + phosphate [cytosol] + Thiamin [cytosol]
   Genes: 1105281.3.1076.peg

405. L-threonine reversible transport via proton symport
   H+ [extracellular space] + L-threonine [extracellular space] ⇌ H+ [cytosol] + L-threonine [cytosol]

406. beta-glucuronidase reaction product export thiomethyl-sulphoxide-conjugate-acetaminophen
   thiomethyl-sulphoxide-conjugate-acetaminophen [cytosol] → thiomethyl-sulphoxide-conjugate-acetaminophen [extracellular space]

407. beta-glucuronidase reaction product export Tolfenamic Acid 1A
   Tolfenamic Acid 1A [cytosol] → Tolfenamic Acid 1A [extracellular space]

408. beta-glucuronidase reaction product export Tolfenamic Acid 1B
   Tolfenamic Acid 1B [cytosol] → Tolfenamic Acid 1B [extracellular space]

409. beta-glucuronidase reaction product export Tolfenamic Acid 1X
   Tolfenamic Acid 1X [cytosol] → Tolfenamic Acid 1X [extracellular space]

410. beta-glucuronidase reaction product export Tolfenamic Acid 2A
   Tolfenamic Acid 2A [cytosol] → Tolfenamic Acid 2A [extracellular space]

411. beta-glucuronidase reaction product export Tolfenamic Acid 2
   Tolfenamic Acid 2 [cytosol] → Tolfenamic Acid 2 [extracellular space]

412. beta-glucuronidase reaction product export Tolfenamic Acid 3
   Tolfenamic Acid 3 [cytosol] → Tolfenamic Acid 3 [extracellular space]

413. beta-glucuronidase reaction product export Tolfenamic Acid 4
   Tolfenamic Acid 4 [cytosol] → Tolfenamic Acid 4 [extracellular space]

414. transport of D-Glucuronate N-(2-Hydroxymethyl-3-Chlorophenyl)-Anthranilic Acid
   N-(2-Hydroxymethyl-3-Chlorophenyl)-Anthranilic Acid [extracellular space] → N-(2-Hydroxymethyl-3-Chlorophenyl)-Anthranilic Acid [cytosol]
   Genes: 1105281.3.955_58.peg or 1105281.3.956_58.peg

415. transport of D-Glucuronate N-(2-Hydroxymethyl-3-Chloro-4-Hydroxyphenyl)-Anthranilic Acid
   N-(2-Hydroxymethyl-3-Chloro-4-Hydroxyphenyl)-Anthranilic Acid [extracellular space] → N-(2-Hydroxymethyl-3-Chloro-4-Hydroxyphenyl)-Anthranilic Acid [cytosol]
   Genes: 1105281.3.955_58.peg or 1105281.3.956_58.peg

416. transport of D-Glucuronate N-(2-Formyl-3-Chlorophenyl) Anthranilic Acid
   N-(2-Formyl-3-Chlorophenyl) Anthranilic Acid [extracellular space] → N-(2-Formyl-3-Chlorophenyl) Anthranilic Acid [cytosol]
   Genes: 1105281.3.955_58.peg or 1105281.3.956_58.peg

417. transport of D-Glucuronate Tolfenamic Acid M4A
   Tolfenamic Acid M4A [extracellular space] → Tolfenamic Acid M4A [cytosol]
   Genes: 1105281.3.955_58.peg or 1105281.3.956_58.peg

418. transport of D-Glucuronate N-(2-Methyl-3- Chloro-4-Hydroxyphenyl)-Anthranilic Acid
   N-(2-Methyl-3- Chloro-4-Hydroxyphenyl)-Anthranilic Acid [extracellular space] → N-(2-Methyl-3- Chloro-4-Hydroxyphenyl)-Anthranilic Acid [cytosol]
   Genes: 1105281.3.955_58.peg or 1105281.3.956_58.peg

419. transport of D-Glucuronate Tolfenamic Acid M5A
   Tolfenamic Acid M5A [extracellular space] → Tolfenamic Acid M5A [cytosol]
   Genes: 1105281.3.955_58.peg or 1105281.3.956_58.peg

420. transport of D-Glucuronate Tolfenamic Acid M5B
   Tolfenamic Acid M5B [extracellular space] → Tolfenamic Acid M5B [cytosol]
   Genes: 1105281.3.955_58.peg or 1105281.3.956_58.peg

421. transport of D-Glucuronate N-(2-Carboxy-3-Chlorophenyl)-Anthranilic Acid
   N-(2-Carboxy-3-Chlorophenyl)-Anthranilic Acid [extracellular space] → N-(2-Carboxy-3-Chlorophenyl)-Anthranilic Acid [cytosol]
   Genes: 1105281.3.955_58.peg or 1105281.3.956_58.peg

422. transport of D-Glucuronate N-(2-Methyl-3-Chloro-4-Metoxyphenyl)-Anthranilic Acid
   N-(2-Methyl-3-Chloro-4-Metoxyphenyl)-Anthranilic Acid [extracellular space] → N-(2-Methyl-3-Chloro-4-Metoxyphenyl)-Anthranilic Acid [cytosol]
   Genes: 1105281.3.955_58.peg or 1105281.3.956_58.peg

423. beta-glucuronidase reaction product export Tolfenamic Acid
   Tolfenamic Acid [cytosol] → Tolfenamic Acid [extracellular space]

424. transport of D-Glucuronate Telmisartan Glucuronide
   Telmisartan Glucuronide [extracellular space] → Telmisartan Glucuronide [cytosol]
   Genes: 1105281.3.955_58.peg or 1105281.3.956_58.peg

425. beta-glucuronidase reaction product export Telmisartan
   Telmisartan [cytosol] → Telmisartan [extracellular space]

426. beta-glucuronidase reaction product export thiomethyl-conjugate-acetaminophen
   thiomethyl-conjugate-acetaminophen [cytosol] → thiomethyl-conjugate-acetaminophen [extracellular space]

427. transport of D-Glucuronate Tolcapone N-Acetyl Amino Glucuronide
   Tolcapone N-Acetyl Amino Glucuronide [extracellular space] → Tolcapone N-Acetyl Amino Glucuronide [cytosol]
   Genes: 1105281.3.955_58.peg or 1105281.3.956_58.peg

428. beta-glucuronidase reaction product export Tolcapone N-Acetyl Amino Metabolite
   Tolcapone N-Acetyl Amino Metabolite [cytosol] → Tolcapone N-Acetyl Amino Metabolite [extracellular space]

429. transport of D-Glucuronate Tolcapone Amine Glucuronide
   Tolcapone Amine Glucuronide [extracellular space] → Tolcapone Amine Glucuronide [cytosol]
   Genes: 1105281.3.955_58.peg or 1105281.3.956_58.peg

430. beta-glucuronidase reaction product export Tolcapone Amine Derivative
   Tolcapone Amine Derivative [cytosol] → Tolcapone Amine Derivative [extracellular space]

431. transport of D-Glucuronate Tolcapone 3-Beta-D-Glucuronide
   Tolcapone 3-Beta-D-Glucuronide [extracellular space] → Tolcapone 3-Beta-D-Glucuronide [cytosol]
   Genes: 1105281.3.955_58.peg or 1105281.3.956_58.peg

432. beta-glucuronidase reaction product export Tolcapone?è
   Tolcapone [cytosol] → Tolcapone [extracellular space]

433. beta-glucuronidase reaction product export Tempol Hydroxylamine
   Tempol Hydroxylamine [cytosol] → Tempol Hydroxylamine [extracellular space]

434. transport of D-Glucuronate Tempol 1-O-Glucuronide And 4-O-Glucoside
   Tempol 1-O-Glucuronide And 4-O-Glucoside [extracellular space] → Tempol 1-O-Glucuronide And 4-O-Glucoside [cytosol]
   Genes: 1105281.3.955_58.peg or 1105281.3.956_58.peg

435. transport of D-Glucuronate Tempol 4-O-Glucuronide
   Tempol 4-O-Glucuronide [extracellular space] → Tempol 4-O-Glucuronide [cytosol]
   Genes: 1105281.3.955_58.peg or 1105281.3.956_58.peg

436. beta-glucuronidase reaction product export Tempol 4-O-Glucoside
   Tempol 4-O-Glucoside [cytosol] → Tempol 4-O-Glucoside [extracellular space]

437. trehalose transport via PEP:Pyr PTS, EC 2.7.1.69
   Phosphoenolpyruvate [cytosol] + Trehalose [extracellular space] → Pyruvate [cytosol] + alpha,alpha-Trehalose 6-phosphate [cytosol]
   Genes: SAG0098_RS114900 and SAG0098_RS113880 and SAG0098_RS114900 and unknown gene

438. L-tryptophan reversible transport via proton symport
   H+ [extracellular space] + L-tryptophan [extracellular space] ⇌ H+ [cytosol] + L-tryptophan [cytosol]

439. transport of D-Glucuronate thiomethyl-sulphoxide-acetaminophen-glucuronide
   thiomethyl-sulphoxide-acetaminophen-glucuronide [extracellular space] → thiomethyl-sulphoxide-acetaminophen-glucuronide [cytosol]
   Genes: 1105281.3.955_58.peg or 1105281.3.956_58.peg

440. L-tyrosine reversible transport via proton symport
   H+ [extracellular space] + L-tyrosine [extracellular space] ⇌ H+ [cytosol] + L-tyrosine [cytosol]

441. uracil transport in via proton symport
   H+ [extracellular space] + uracil [extracellular space] → H+ [cytosol] + uracil [cytosol]
   Genes: SAG0098_RS116945

442. L-valine transport via ABC system
   ATP [cytosol] + H2O [cytosol] + L-valine [extracellular space] → ADP [cytosol] + H+ [cytosol] + phosphate [cytosol] + L-valine [cytosol]
   Genes: 1105281.3.1734_24.peg or 1105281.3.1735_25.peg or 1105281.3.1736_26.peg or 1105281.3.1737_23.peg or 1105281.3.1738_22.peg

443. L-Valine Transport via Diffusion (Extracellular to Cytosol)
   L-valine [extracellular space] ⇌ L-valine [cytosol]
   Genes: 1105281.3.767_29.peg

444. L valine transport in via proton symport
   H+ [extracellular space] + L-valine [extracellular space] → H+ [cytosol] + L-valine [cytosol]
   Genes: SAG0098_RS110385 or SAG0098_RS110745

445. L-Valine Transport in via Sodium Symport
   Sodium [extracellular space] + L-valine [extracellular space] → Sodium [cytosol] + L-valine [cytosol]
   Genes: 1105281.3.1789_27.peg

446. xanthine transport in via proton symport
   H+ [extracellular space] + Xanthine [extracellular space] → H+ [cytosol] + Xanthine [cytosol]
   Genes: 1105281.3.1337.peg

447. Transport of estriol-16-glucuronide
   16-Glucuronide-estriol [extracellular space] → 16-Glucuronide-estriol [cytosol]
   Genes: 1105281.3.955_58.peg or 1105281.3.956_58.peg

448. Major Facilitator(MFS) TCDB:2.A.1.14.6
   Chloride [extracellular space] ⇌ Chloride [cytosol]
   Genes: SAG0098_RS116770 or SAG0098_RS116700

449. 7-Aminoclonazepam transport, reversible, hypothetical reaction
   7-Aminoclonazepam [extracellular space] ⇌ 7-Aminoclonazepam [cytosol]

450. 7-Amino Nitrozepam transport, reversible, hypothetical reaction
   7-Amino Nitrozepam [extracellular space] ⇌ 7-Amino Nitrozepam [cytosol]

451. Clonazepam transport, reversible, hypothetical reaction
   Clonazepam [extracellular space] ⇌ Clonazepam [cytosol]

452. Transport of 1,4-Dihydroxy-2-naphthoate, hypothetical reaction
   1,4-Dihydroxy-2-naphthoate [extracellular space] ⇌ 1,4-Dihydroxy-2-naphthoate [cytosol]

453. Nitrosochloramphenicol transport, reversible, hypothetical reaction
   Nitrosochloramphenicol [extracellular space] ⇌ Nitrosochloramphenicol [cytosol]

454. Nitrazepam transport, reversible, hypothetical reaction
   Nitrazepam, Benzalin, Neozepam [extracellular space] ⇌ Nitrazepam, Benzalin, Neozepam [cytosol]

455. cadmium transport out via antiport, reversible
   Cadmium [cytosol] + H+ [extracellular space] + potassium [extracellular space] ⇌ Cadmium [extracellular space] + H+ [cytosol] + potassium [cytosol]
   Genes: SAG0098_RS118615

456. potassium transport via uniport reversible (facilitated diffusion)
   potassium [extracellular space] ⇌ potassium [cytosol]

457. potassium proton antiporter irreversible
   H+ [extracellular space] + potassium [cytosol] → H+ [cytosol] + potassium [extracellular space]
   Genes: (SAG0098_RS110600 or SAG0098_RS110415) or (SAG0098_RS110605 or SAG0098_RS110410)

458. Zinc transport out via antiport
   H+ [extracellular space] + potassium [extracellular space] + Zinc [cytosol] ⇌ H+ [cytosol] + potassium [cytosol] + Zinc [extracellular space]
   Genes: SAG0098_RS118615

459. zinc transport via ABC system, EC 3.6.3.5
   ATP [cytosol] + H2O [cytosol] + Zinc [extracellular space] → ADP [cytosol] + H+ [cytosol] + phosphate [cytosol] + Zinc [cytosol]
   Genes: unknown gene and SAG0098_RS114730 and SAG0098_RS114725

460. beta-glucuronidase reaction product export Chloramphenicol
   Chloramphenicol [cytosol] → Chloramphenicol [extracellular space]

461. Chloramphenicol transport, reversible, hypothetical reaction
   Chloramphenicol [extracellular space] ⇌ Chloramphenicol [cytosol]

462. Copper transport via ABC system, EC 3.6.3.4
   ATP [cytosol] + Cu2+ [extracellular space] + H2O [cytosol] → ADP [cytosol] + Cu2+ [cytosol] + H+ [cytosol] + phosphate [cytosol]
   Genes: SAG0098_RS118285

463. Copper export via ATPase, EC 3.6.3, 3.6.3.4
   ATP [cytosol] + Cu2+ [cytosol] + H2O [cytosol] → ADP [cytosol] + Cu2+ [extracellular space] + H+ [cytosol] + phosphate [cytosol]
   Genes: SAG0098_RS118285

464. transport of D-Glucuronate Hesperetin 3-O-Glucuronide (Aglycone Of Hesperidin)
   Hesperetin 3-O-Glucuronide (Aglycone Of Hesperidin) [extracellular space] → Hesperetin 3-O-Glucuronide (Aglycone Of Hesperidin) [cytosol]
   Genes: 1105281.3.955_58.peg or 1105281.3.956_58.peg

465. beta-glucuronidase reaction product export Hesperetin 3-O-Glucuronide (Aglycone Of Hesperidin)
   Hesperetin 3-O-Glucuronide (Aglycone Of Hesperidin) [cytosol] → Hesperetin 3-O-Glucuronide (Aglycone Of Hesperidin) [extracellular space]

466. transport of D-Glucuronate Hesperetin 7-O-Glucuronide (Aglycone Of Hesperidin)
   Hesperetin 7-O-Glucuronide (Aglycone Of Hesperidin) [extracellular space] → Hesperetin 7-O-Glucuronide (Aglycone Of Hesperidin) [cytosol]
   Genes: 1105281.3.955_58.peg or 1105281.3.956_58.peg

467. beta-glucuronidase reaction product export Hesperetin 7-O-Glucuronide (Aglycone Of Hesperidin)
   Hesperetin 7-O-Glucuronide (Aglycone Of Hesperidin) [cytosol] → Hesperetin 7-O-Glucuronide (Aglycone Of Hesperidin) [extracellular space]

468. magnesium transport via ABC system, EC 3.6.3.2
   ATP [cytosol] + H2O [cytosol] + magnesium [extracellular space] → ADP [cytosol] + H+ [cytosol] + magnesium [cytosol] + phosphate [cytosol]

469. magnesium transport in/out via permease (no H+)
   magnesium [cytosol] ⇌ magnesium [extracellular space]
   Genes: (QOR44_RS04195 [WP_000634649.1] or WP_000812121.1) or (SAG0098_RS116250 or SAG0098_RS113630 or SAG0098_RS110030)

470. D-ribose transport out via ABC system
   ATP [cytosol] + H2O [cytosol] + D-ribose [cytosol] → ADP [cytosol] + H+ [cytosol] + phosphate [cytosol] + D-ribose [extracellular space]
   Genes: SAG0098_RS111490 and SAG0098_RS111480 and SAG0098_RS111475 and SAG0098_RS111485

471. D-ribose transport via ABC system, EC 3.6.3.17
   ATP [cytosol] + H2O [cytosol] + D-ribose [extracellular space] → ADP [cytosol] + H+ [cytosol] + phosphate [cytosol] + D-ribose [cytosol]
   Genes: SAG0098_RS111480 and SAG0098_RS111475 and SAG0098_RS111485 and SAG0098_RS111490

472. transport of D-Glucuronate N-(2-Methyl-3-Chloro-5-Hydroxyphenyl)-Anthranilic Acid
   N-(2-Methyl-3-Chloro-5-Hydroxyphenyl)-Anthranilic Acid [extracellular space] → N-(2-Methyl-3-Chloro-5-Hydroxyphenyl)-Anthranilic Acid [cytosol]
   Genes: 1105281.3.955_58.peg or 1105281.3.956_58.peg

473. beta-glucuronidase reaction product export N-(2-Methyl-3-Chloro-5-Hydroxyphenyl)-Anthranilic Acid
   N-(2-Methyl-3-Chloro-5-Hydroxyphenyl)-Anthranilic Acid [cytosol] → N-(2-Methyl-3-Chloro-5-Hydroxyphenyl)-Anthranilic Acid [extracellular space]